Cardiolipin Biosynthesis CL(13:0/13:0/18:2(9Z,11Z)/21:0) (SMP0665674)

Organism: Rattus norvegicus
Category: Metabolite Pathway / Metabolic
Propagated by homology from SMP0225170

Summary:
Cardiolipin (CL) is an important component of the inner mitochondrial membrane where it constitutes about 20% of the total lipid composition. It is essential for the optimal function of numerous enzymes that are involved in mitochondrial energy metabolism (Wikipedia). Cardiolipin biosynthesis occurs mainly in the mitochondria, but there also exists an alternative synthesis route for CDP-diacylglycerol that takes place in the endoplasmic reticulum. This second route may supplement this pathway. All membrane-localized enzymes are coloured dark green in the image. First, dihydroxyacetone phosphate (or glycerone phosphate) from glycolysis is used by the cytosolic enzyme glycerol-3-phosphate dehydrogenase [NAD(+)] to synthesize sn-glycerol 3-phosphate. Second, the mitochondrial outer membrane enzyme glycerol-3-phosphate acyltransferase esterifies an acyl-group to the sn-1 position of sn-glycerol 3-phosphate to form 1-acyl-sn-glycerol 3-phosphate (lysophosphatidic acid or LPA). Third, the enzyme 1-acyl-sn-glycerol-3-phosphate acyltransferase converts LPA into phosphatidic acid (PA or 1,2-diacyl-sn-glycerol 3-phosphate) by esterifying an acyl-group to the sn-2 position of the glycerol backbone. PA is then transferred to the inner mitochondrial membrane to continue cardiolipin synthesis. Fourth, magnesium-dependent phosphatidate cytidylyltransferase catalyzes the conversion of PA into CDP-diacylglycerol. Fifth, CDP-diacylglycerol--glycerol-3-phosphate 3-phosphatidyltransferase synthesizes phosphatidylglycerophosphate (PGP). Sixth, phosphatidylglycerophosphatase and protein-tyrosine phosphatase dephosphorylates PGP to form phosphatidylglycerol (PG). Last, cardiolipin synthase catalyzes the synthesis of cardiolipin by transferring a phosphatidyl group from a second CDP-diacylglycerol to PG. It requires a divalent metal cation cofactor.

References:
PMID 15057822, PMID 22673903, PMID 15489334, PMID 15632090